SRR9274896.asm1 (Gibbons-Lab/2021_microbiome_course_data): Reactions with no subsystem
Organism: an organism or community that the file does not name
40 reactions and 31 genes.

reaction | equation | compartment | EC | gene rule | PMID
AALDH: Aryl alcohol dehydrogenase | NADH + Phenylacetaldehyde <=> NAD+ + Phenylethyl alcohol | cytosol | - | - | -
ADSELR: Phosphoadenylyl selenate reductase  thioredoxin | 3'-Phosphoadenylylselenate + Reduced thioredoxin => 2 H+ + Adenosine 3',5'-bisphosphate + Selenite + Oxidized thioredoxin | cytosol | - | k141_1048_34 or k141_424_3 | -
AHMMPS2: Phosphomethylpyrimidine synthase | 5-amino-1-(5-phospho-D-ribosyl)imidazole + S-Adenosyl-L-methionine => 4-Amino-2-methyl-5-phosphomethylpyrimidine + Carbon monoxide + 5'-Deoxyadenosine + Formate + H+ + L-Methionine | cytosol | - | k141_315_1 | -
AHMMPDPT: 4-amino-5-hydroxymethyl-2-methylpyrimidine 5-phosphotransferase (ATP) | 4-Amino-2-methyl-5-phosphomethylpyrimidine + ATP => 2-Methyl-4-amino-5-hydroxymethylpyrimidine diphosphate + ADP + H+ | cytosol | - | - | -
Growth: Biomass reaction | 0.000223 10-Formyltetrahydrofolate + 0.513689 L-Alanine + 0.000223 S-Adenosyl-L-methionine + 0.295792 L-Arginine + 0.241055 L-Asparagine + 0.241055 L-Aspartate + 54.1248 ATP + 0.005205 Calcium + 0.005205 Chloride + 0.000576 CoA + 0.0001 Co2+ + 0.133508 CTP + 0.000709 Copper + 0.09158 L-Cysteine + 0.026166 DATP + 0.027017 DCTP + 0.027017 DGTP + 0.026166 DTTP + 0.000223 FAD + 0.006715 Fe2+ + 0.007808 Iron (Fe3+) + 0.26316 L-Glutamine + 0.26316 L-Glutamate + 0.612638 Glycine + 0.215096 GTP + 48.6015 H2O + 0.094738 L-Histidine + 0.290529 L-Isoleucine + 0.195193 Potassium + 0.450531 L-Leucine + 0.343161 L-Lysine + 0.153686 L-Methionine + 0.008675 Magnesium + 0.000223 5,10-Methylenetetrahydrofolate + 0.000691 Manganese + 0.0001 Menaquinol 8 + 0.001831 NAD+ + 0.000447 NADP+ + 0.185265 L-Phenylalanine + 0.221055 L-Proline + 0.000223 Pyridoxal 5'-phosphate + 0.000223 Riboflavin C17H20N4O6 + 0.215792 L-Serine + 0.004338 Sulfate + 0.000223 5,6,7,8-Tetrahydrofolate + 0.000223 Thiamine diphosphate + 0.253687 L-Threonine + 0.056843 L-Tryptophan + 0.137896 L-Tyrosine + 0.1 Undecaprenyl-diphospho-N-acetylmuramoyl-(N-acetylglucosamine)-L-ala-D-glu-meso-2,6-diaminopimeloyl-D-ala-D-ala + 0.144104 UTP + 0.423162 L-Valine + 0.000341 Zinc => 53.95 ADP + 53.95 H+ + 53.9457 Phosphate + 0.773903 Diphosphate | cytosol | - | - | -
ANSN: Anthranilate synthase (NH3) | Chorismate + Ammonia => Anthranilate + H2O + Pyruvate | cytosol | - | k141_1115_5 and k141_1115_6 | -
ACLSa_1: Pyruvate acetaldehydetransferase (decarboxylating) | 2 H+ + Pyruvate + Thiamine diphosphate => 2-(alpha-Hydroxyethyl)thiamine diphosphate + CO2 | cytosol | - | k141_1206_13 and k141_1350_12 | -
ACHBS2: 2-aceto-2-hydroxybutanoate synthase | 2-(alpha-Hydroxyethyl)thiamine diphosphate + 2-Oxobutanoate => (S)-2-Aceto-2-hydroxybutanoate + H+ + Thiamine diphosphate | cytosol | - | k141_1206_13 and k141_1350_12 | -
PDC | 2-(alpha-Hydroxyethyl)thiamine diphosphate <=> Acetaldehyde + Thiamine diphosphate | cytosol | - | - | -
ACLSb_1: Acetolactate synthase | 2-(alpha-Hydroxyethyl)thiamine diphosphate + Pyruvate => (S)-2-Acetolactate + H+ + Thiamine diphosphate | cytosol | - | k141_1206_13 and k141_1350_12 | -
ASPO5_2: L-aspartate oxidase (deaminating; oxaloacetate) | L-Aspartate + H2O + O2 => Hydrogen peroxide + H+ + Ammonia + Oxaloacetate | cytosol | - | k141_678_9 | -
FGFT | N2-Formyl-N1-(5-phospho-D-ribosyl)glycinamide + 2 H+ + 5,6,7,8-Tetrahydrofolate => N1-(5-Phospho-D-ribosyl)glycinamide + H2O + 5,10-Methenyltetrahydrofolate | cytosol | - | k141_1586_4 or k141_981_14 | -
FLDR: Flavodoxin reductase (NADPH) | Flavodoxin (oxidized) - obsolete + H+ + NADPH => Flavodoxin (reduced) - obsolete + NADP+ | cytosol | 1.19.1.1 | k141_1324_2 or k141_975_4 | -
GALM: Aldose 1 epimerase | D-Galactose <=> Alpha D galactose | cytosol | - | k141_1621_13 | -
GALK2: Galactokinase | Alpha D galactose + ATP => ADP + Alpha-D-Galactose 1-phosphate + H+ | cytosol | - | k141_1621_15 | -
GLNS_1: Glutamine synthetase | ATP + L-Glutamate + Ammonia => ADP + L-Glutamine + Phosphate | cytosol | - | k141_1534_6 or k141_609_6 | -
GLUTRS_2: Glutamyl tRNA synthetase | ATP + L-Glutamate + TRNA (Glu) => AMP + L-Glutamyl-tRNA(Glu) + Diphosphate | cytosol | - | k141_1368_3 | -
GOX: Glycine oxidase | Glycine + H2O + O2 => Glyoxylate + Hydrogen peroxide + H+ + Ammonia | cytosol | - | k141_567_6 | -
HISTDa_1: Histidinol dehydrogenase | L-Histidinol + NAD+ => 2 H+ + L-Histidinal + NADH | cytosol | - | k141_1003_4 | -
HISTDb_1: Histidinal dehydrogenase | H2O + L-Histidinal + NAD+ => H+ + L-Histidine + NADH | cytosol | - | k141_1003_4 | -
MECDPDH3_syn: 2C-methyl-D-erythritol 2,4 cyclodiphosphate dehydratase (FRDX) | 2-C-methyl-D-erythritol 2,4-cyclodiphosphate + 2 Reduced ferredoxin + H+ => 2 Oxidized ferredoxin + 1-hydroxy-2-methyl-2-(E)-butenyl 4-diphosphate + H2O | cytosol | - | k141_1310_5 | -
NADHPO: NADH peroxidase | Hydrogen peroxide + H+ + NADH => 2 H2O + NAD+ | cytosol | 1.11.1.1 | k141_709_7 or (k141_1283_2 and k141_1283_3) or (k141_1283_2 and k141_871_6) | -
NOX: NADH oxidase | H+ + NADH + O2 => Hydrogen peroxide + NAD+ | cytosol | 1.6.3.1, 1.6.3.3 | k141_709_7 | -
NPHSa: Naphthoate synthase a | H+ + O-Succinylbenzoyl-CoA => 1,4-Dihydroxy-2-naphthoyl-CoA + H2O | cytosol | - | k141_729_3 | -
NPHSb: Naphthoate synthase b | 1,4-Dihydroxy-2-naphthoyl-CoA + H2O => CoA + 1,4-Dihydroxy-2-naphthoate + H+ | cytosol | - | - | -
PDX5PSa: Pyrodoxine-5-phosphate synthase a | NAD+ + O-Phospho-4-hydroxy-L-threonine => 2-Amino-3-oxo-4-phosphonooxybutyrate + H+ + NADH | cytosol | - | k141_792_19 | -
PDX5PSb: Pyrodoxine-5-phosphate synthase b | 2-Amino-3-oxo-4-phosphonooxybutyrate + H+ => 3-Amino-2-oxopropyl phosphate + CO2 | cytosol | - | - | -
PDX5PSc: Pyrodoxine-5-phosphate synthase c | 3-Amino-2-oxopropyl phosphate + 1-deoxy-D-xylulose 5-phosphate <=> 2 H2O + H+ + Pyridoxine 5'-phosphate + Phosphate | cytosol | - | k141_1130_5 | -
PREN: Prenyl transferase | Farnesyl diphosphate + 4 Isopentenyl diphosphate => All-trans-Heptaprenyl diphosphate + 4 Diphosphate | cytosol | - | k141_624_6 | -
TRPS3_1: Tryptophan synthase | C'-(3-Indolyl)-glycerol 3-phosphate => Glyceraldehyde 3-phosphate + Indole | cytosol | - | k141_1115_1 and k141_1115_7 | -
TRPS2_1: Tryptophan synthase | Indole + L-Serine <=> H2O + L-Tryptophan | cytosol | - | k141_1115_1 and k141_1115_7 | -
araphe3: Aromatic amino acid aminotransferase phenylalanine | Indolepyruvate + L-Phenylalanine <=> Phenylpyruvate + L-Tryptophan | cytosol | - | k141_1007_5 | -
araphe1: Aromatic amino acid aminotransferase phenylalanine | 4-Methyl-2-oxopentanoate + L-Phenylalanine <=> L-Leucine + Phenylpyruvate | cytosol | - | k141_1007_5 | -
aratry1: Aromatic amino acid aminotransferase tryptophan | 4-Methyl-2-oxopentanoate + L-Tryptophan <=> Indolepyruvate + L-Leucine | cytosol | - | k141_1007_5 | -
aratry2: Aromatic amino acid aminotransferase tryptophan | (S)-3-Methyl-2-oxopentanoate + L-Tryptophan <=> L-Isoleucine + Indolepyruvate | cytosol | - | k141_1007_5 | -
araphe2: Aromatic amino acid aminotransferase phenylalanine | (S)-3-Methyl-2-oxopentanoate + L-Phenylalanine <=> L-Isoleucine + Phenylpyruvate | cytosol | - | k141_1007_5 | -
aratyr2: Aromatic amino acid aminotransferase tyrosine | (S)-3-Methyl-2-oxopentanoate + L-Tyrosine <=> 3-(4-Hydroxyphenyl)pyruvate + L-Isoleucine | cytosol | - | k141_1007_5 | -
aratyr1: Aromatic amino acid aminotransferase tyrosine | 4-Methyl-2-oxopentanoate + L-Tyrosine <=> 3-(4-Hydroxyphenyl)pyruvate + L-Leucine | cytosol | - | k141_1007_5 | -
aratyr3: Aromatic amino acid aminotransferase tyrosine | Phenylpyruvate + L-Tyrosine <=> 3-(4-Hydroxyphenyl)pyruvate + L-Phenylalanine | cytosol | - | k141_1007_5 | -
aratyr4: Aromatic amino acid aminotransferase tyrosine | Indolepyruvate + L-Tyrosine <=> 3-(4-Hydroxyphenyl)pyruvate + L-Tryptophan | cytosol | - | k141_1007_5 | -

Genes: k141_1206_13, k141_1350_12, k141_1048_34, k141_424_3, k141_315_1, k141_1115_5, k141_1115_6, k141_678_9, k141_1586_4, k141_981_14, k141_1324_2, k141_975_4, k141_1621_15, k141_1621_13, k141_1534_6, k141_609_6, k141_1368_3, k141_567_6, k141_1003_4, k141_1310_5, k141_709_7, k141_1283_2, k141_1283_3, k141_871_6, k141_729_3, k141_792_19, k141_1130_5, k141_624_6, k141_1115_1, k141_1115_7, k141_1007_5